One subsystem of Lactobacillus crispatus FB077-07 (Tjmoutinho/Lactobacillus), a genome-scale metabolic model of Lactobacillus crispatus: 37 reactions and 28 genes.
The model file names no subsystems; reactions are grouped by the subsystem or pathway that their identifiers have in BiGG, VMH, KEGG or MetaCyc, so a group may be only a fragment of its pathway.

1. ATP phosphohydrolase (protein-secreting), EC 3.6.1.15, 3.6.1.3, 3.6.1.5
   H2O + ATP -> ADP + Phosphate + H+  (cytosol)
   Genes: 883092_._3_._peg_._2532

2. guanosine-3',5'-bis(diphosphate) 3'-diphosphohydrolase, EC 3.1.7.2
   H2O + Guanosine 3',5'-bis(diphosphate) -> PPi + GDP  (cytosol)
   Genes: 883092_._3_._peg_._1412

3. ATP:AMP phosphotransferase, EC 2.7.4.3
   ATP + AMP + H+ <-> 2 ADP  (cytosol)
   Genes: 883092_._3_._peg_._246

4. 2'-Deoxyguanosine 5'-triphosphate:oxydized-thioredoxin 2'-oxidoreductase, EC 1.17.4.2
   GTP + trdrd -> H2O + dGTP + trdox  (cytosol)
   Genes: 883092_._3_._peg_._88

5. ATP:deoxyguanosine 5'-phosphotransferase, EC 2.7.1.113
   ATP + Deoxyguanosine <-> ADP + H+ + dGMP  (cytosol)
   Genes: ((883092_._3_._peg_._2055 or 883092_._3_._peg_._2056) and (883092_._3_._peg_._2055 or 883092_._3_._peg_._2056)) or (883092_._3_._peg_._2055 or 883092_._3_._peg_._2056)

6. ATP:(d)GMP phosphotransferase, EC 2.7.4.12, 2.7.4.8
   ATP + H+ + dGMP <-> ADP + dGDP  (cytosol)
   Genes: 883092_._3_._peg_._1881 or 883092_._3_._peg_._1881

7. Adenosine ribohydrolase, EC 3.2.2.1, 3.2.2.7, 3.2.2.8
   H2O + Adenosine <-> D-Ribose + Adenine  (cytosol)
   Genes: 883092_._3_._peg_._942

8. Xanthosine ribohydrolase, EC 3.2.2.1, 3.2.2.8
   H2O + Xanthosine <-> D-Ribose + XAN  (cytosol)
   Genes: 883092_._3_._peg_._942

9. Inosine ribohydrolase, EC 3.2.2.1, 3.2.2.2, 3.2.2.8
   H2O + Inosine <-> D-Ribose + HYXN  (cytosol)
   Genes: 883092_._3_._peg_._942

10. Guanosine ribohydrolase, EC 3.2.2.1, 3.2.2.8
   H2O + Guanosine <-> D-Ribose + Guanine  (cytosol)
   Genes: 883092_._3_._peg_._942

11. GMP:diphosphate 5-phospho-alpha-D-ribosyltransferase, EC 2.4.2.22, 2.4.2.7, 2.4.2.8
   PRPP + Guanine -> PPi + H+ + GMP  (cytosol)
   Genes: 883092_._3_._peg_._1218

12. inosine-5'-phosphate:NADP+ oxidoreductase (aminating), EC 1.6.6.8, 1.7.1.7
   NADPH + 2 H+ + GMP -> NADP + NH3 + IMP  (cytosol)
   Genes: 883092_._3_._peg_._2006

13. IMP:L-aspartate ligase (GDP-forming), EC 6.3.4.4
   GTP + L-Aspartate + IMP -> Phosphate + GDP + 2 H+ + Adenylosuccinate  (cytosol)
   Genes: 883092_._3_._peg_._2005

14. N6-(1,2-dicarboxyethyl)AMP AMP-lyase (fumarate-forming), EC 4.3.2.2
   Adenylosuccinate <-> AMP + Fumarate  (cytosol)
   Genes: 883092_._3_._peg_._2004 or 883092_._3_._peg_._2004

15. 1-(5'-Phosphoribosyl)-5-amino-4-(N-succinocarboxamide)-imidazole AMP-lyase, EC 4.3.2.2
   SAICAR <-> H+ + Fumarate + AICAR  (cytosol)
   Genes: 883092_._3_._peg_._2004 or 883092_._3_._peg_._2004

16. IMP:NAD+ oxidoreductase, EC 1.1.1.205
   H2O + NAD + IMP <-> NADH + H+ + XMP  (cytosol)
   Genes: 883092_._3_._peg_._137

17. ATP:GMP phosphotransferase, EC 2.7.4.8
   ATP + H+ + GMP <-> ADP + GDP  (cytosol)
   Genes: 883092_._3_._peg_._1881 or 883092_._3_._peg_._1881

18. Guanine aminohydrolase, EC 3.5.4.3
   H2O + H+ + Guanine -> NH3 + XAN  (cytosol)
   Genes: 883092_._3_._peg_._603

19. XMP:pyrophosphate phosphoribosyltransferase, EC 2.4.2.22, 2.4.2.8
   PRPP + XAN -> PPi + H+ + XMP  (cytosol)
   Genes: 883092_._3_._peg_._1218 or 883092_._3_._peg_._175

20. IMP:diphosphate phospho-D-ribosyltransferase, EC 2.4.2.8
   PRPP + HYXN -> PPi + H+ + IMP  (cytosol)
   Genes: 883092_._3_._peg_._1218

21. Adenine aminohydrolase, EC 3.5.4.2
   H2O + H+ + Adenine -> NH3 + HYXN  (cytosol)
   Genes: 883092_._3_._peg_._594

22. AMP:diphosphate phospho-D-ribosyltransferase, EC 2.4.2.7, 2.4.2.8
   PRPP + Adenine -> PPi + AMP + H+  (cytosol)
   Genes: 883092_._3_._peg_._1672

23. ADPribose ribophosphohydrolase, EC 3.6.1.-, 3.6.1.13, 3.6.1.21
   H2O + ADPribose -> AMP + 2 H+ + ribose-5-phosphate  (cytosol)
   Genes: 883092_._3_._peg_._994

24. ATP:deoxyadenosine 5'-phosphotransferase, EC 2.7.1.76
   ATP + Deoxyadenosine <-> ADP + H+ + dAMP  (cytosol)
   Genes: (883092_._3_._peg_._2055 or 883092_._3_._peg_._2056) and (883092_._3_._peg_._2055 or 883092_._3_._peg_._2056)

25. ATP:dAMP phosphotransferase, EC 2.7.4.11, 2.7.4.3
   ATP + H+ + dAMP <-> ADP + dADP  (cytosol)
   Genes: 883092_._3_._peg_._246

26. 2'-Deoxyadenosine 5'-diphosphate:oxidized-thioredoxin 2'-oxidoreductase, EC 1.17.4.1
   ADP + trdrd -> H2O + dADP + trdox  (cytosol)
   Genes: (883092_._3_._peg_._2610 or 883092_._3_._peg_._833) and (883092_._3_._peg_._2611 or 883092_._3_._peg_._834) and 883092_._3_._peg_._2612

27. ATP:GTP 3'-diphosphotransferase, EC 2.7.6.5
   ATP + GTP <-> AMP + 2 H+ + Guanosine 5'-triphosphate,3'-diphosphate  (cytosol)
   Genes: 883092_._3_._peg_._1412 or 883092_._3_._peg_._1174

28. ATP diphosphate-lyase (cyclizing; 3',5'-cyclic-AMP-forming), EC 4.6.1.1
   ATP -> PPi + H+ + cAMP  (cytosol)
   Genes: 883092_._3_._peg_._1175 or 883092_._3_._peg_._1175

29. 2',3'-Cyclic AMP 3'-nucleotidohydrolase, EC 3.1.4.16
   H2O + 2',3'-Cyclic AMP -> H+ + 3'-AMP  (cytosol)
   Genes: 883092_._3_._peg_._1432

30. 2',3'-Cyclic GMP 3'-nucleotidohydrolase, EC 3.1.4.16
   H2O + 2',3'-Cyclic GMP -> H+ + Gp  (cytosol)
   Genes: 883092_._3_._peg_._1432

31. ATP:adenosine 5'-phosphotransferase, EC 2.7.1.20, 2.7.1.74
   ATP + Adenosine <-> ADP + AMP + H+  (cytosol)
   Genes: 883092_._3_._peg_._572

32. 2'-Deoxyguanosine 5'-diphosphate:oxidized-thioredoxin 2'-oxidoreductase, EC 1.17.4.1
   GDP + trdrd -> H2O + dGDP + trdox  (cytosol)
   Genes: (883092_._3_._peg_._2610 or 883092_._3_._peg_._833) and (883092_._3_._peg_._2611 or 883092_._3_._peg_._834) and 883092_._3_._peg_._2612

33. 5-Hydroxyisourate amidohydrolase, EC 3.5.2.17
   H2O + 5-Hydroxyisourate -> H+ + 5-Hydroxy-2-oxo-4-ureido-2,5-dihydro-1H-imidazole-5-carboxylate  (cytosol)
   Genes: 883092_._3_._peg_._1918

34. rxn04457
   5-Hydroxy-2-oxo-4-ureido-2,5-dihydro-1H-imidazole-5-carboxylate -> CO2 + (R)-Allantoin  (cytosol)

35. Deoxyadenosine aminohydrolase, EC 3.5.4.4
   H2O + H+ + Deoxyadenosine -> NH3 + Deoxyinosine  (cytosol)
   Genes: 883092_._3_._peg_._603

36. Adenosine aminohydrolase, EC 3.5.4.4
   H2O + H+ + Adenosine -> NH3 + Inosine  (cytosol)
   Genes: 883092_._3_._peg_._603

37. 2'-Deoxyadenosine 5'-triphosphate:oxydized-thioredoxin 2'-oxidoreductase, EC 1.17.4.2
   ATP + trdrd -> H2O + dATP + trdox  (cytosol)
   Genes: 883092_._3_._peg_._88

Subsystem: Purine metabolism